One subsystem of 2016_04_11_model (PriceLab/metnetsViz), a genome-scale metabolic model of an organism or community that the file does not name: 17 reactions and 4 genes.

1. alpha-ketoglutarate:CoA ligase, EC 4.1.3.-
   Acetyl-CoA + 2-Oxoglutarate <=> H+ + CoA + trans-homoaconitate  (cytosol)
   Genes: mmp0153

2. trans-homoaconitate hydrolase
   H2O + trans-homoaconitate <=> S-homocitrate  (cytosol)

3. (S)-homocitrate dehydratase
   S-homocitrate <=> H2O + cis-Homoaconitate  (cytosol)

4. cis-homoaconitate hydrolase
   H2O + cis-Homoaconitate <=> threo-isohomocitrate  (cytosol)
   Genes: mmp1480 and mmp0381

5. threo-isohomocitrate dehydrogenase
   NAD + threo-isohomocitrate <=> CO2 + NADH + 2-oxohexanedioic acid  (cytosol)
   Genes: mmp0880

6. alpha-ketoadipate:CoA ligase
   Acetyl-CoA + H2O + 2-oxohexanedioic acid <=> H+ + CoA + (R)-(homo)2citrate  (cytosol)
   Genes: mmp0153

7. (R)-(homo)2citrate dehydratase, EC 4.2.1.114
   (R)-(homo)2citrate <=> H2O + cis-(homo)2aconitate  (cytosol)
   Genes: mmp1480 and mmp0381

8. cis-(homo)2aconitate hydrolase, EC 4.2.1.114
   H2O + cis-(homo)2aconitate <=> (-)threo-iso(homo)2citrate  (cytosol)
   Genes: mmp1480 and mmp0381

9. threo-iso(homo)2citrate dehydrogenase
   NAD + (-)threo-iso(homo)2citrate <=> CO2 + NADH + 2-oxoheptanedioic acid  (cytosol)
   Genes: mmp0880

10. alpha-ketopimelate:CoA ligase
   Acetyl-CoA + H2O + 2-oxoheptanedioic acid <=> H+ + CoA + (R)-(homo)3citrate  (cytosol)
   Genes: mmp0153

11. (R)-(homo)3citrate dehydratase, EC 4.2.1.114
   (R)-(homo)3citrate <=> H2O + cis-(homo)3aconitate  (cytosol)
   Genes: mmp1480 and mmp0381

12. cis-(homo)3aconitate hydrolase, EC 4.2.1.114
   H2O + cis-(homo)3aconitate <=> (-)threo-iso(homo)3citrate  (cytosol)
   Genes: mmp1480 and mmp0381

13. threo-iso(homo)3citrate dehydrogenase
   NAD + (-)threo-iso(homo)3citrate <=> CO2 + NADH + 2-Oxosuberate  (cytosol)
   Genes: mmp0880

14. rxn11855
   H+ + 2-Oxosuberate <=> CO2 + 7-oxoheptanoic acid  (cytosol)

15. 7-mercaptoheptanoate synthase
   H+ + NADH + L-Cysteine + 7-oxoheptanoic acid <=> NAD + L-Serine + 7-mercaptoheptanoic acid  (cytosol)

16. 7-mercaptoheptanoylthreonine synthase
   L-Threonine + ATP + 7-mercaptoheptanoic acid <=> H+ + Phosphate + ADP + 7-mercaptoheptanoylthreonine  (cytosol)

17. Coenzyme B synthase, EC 2.7.1.-
   ATP + 7-mercaptoheptanoylthreonine <=> ADP + HTP  (cytosol)

Genes: mmp0153, mmp1480, mmp0381, mmp0880

Subsystem: Coenzyme B Biosynthesis